Pyruvate metabolism in Helicobacter pylori Hp A 17
Subsystem of AGORA2 Helicobacter pylori Hp A 17, a genome-scale metabolic model of Helicobacter pylori Hp A 17, version 2.01. It holds 10 reactions and 18 genes.
Reactions are grouped by the subsystem they have in other AGORA2 strains.

1. Acetyl-CoA:carbon-dioxide ligase (ADP-forming), EC 6.4.1.2
   Acetyl-CoA + Carboxybiotin-carboxyl-carrier protein => Holocarboxylase (biotin covalent bound to Lys residue of apoC) + Malonyl-CoA  (cytoplasm)
   Genes: AYS14_RS02975 and AYS14_RS04940
   MetaNetX MNXR48676

2. acetate kinase, EC 2.7.2.1
   Acetate + ATP <=> Acetyl phosphate + ADP  (cytoplasm)
   Genes: AYS14_RS04700 or WP_000404839.1
   MetaNetX MNXR390

3. phosphotransacetylase, EC 2.3.1.8
   Acetyl-CoA + hydrogenphosphate <=> Acetyl phosphate + Coenzyme A  (cytoplasm)
   Genes: AYS14_RS04705 or WP_001191502.1
   MetaNetX MNXR4502

4. Acyl-CoA hydrolase
   Acyl coenzyme A + Water <=> R total + Coenzyme A + 2 proton  (cytoplasm)
   Genes: AYS14_RS04620

5. (R)-Acetoin racemase
   (R)-Acetoin <=> (S)-Acetoin  (cytoplasm)
   Genes: AYS14_RS07095 or WP_000861394.1

6. (S)-alpha-hydroxyglutarate dehydrogenase
   Nicotinamide adenine dinucleotide + (S)-2-Hydroxyglutarate <=> 2-Oxoglutarate + proton + Nicotinamide adenine dinucleotide - reduced  (cytoplasm)
   Genes: WP_000285083.1

7. alcohol dehydrogenase (glycerol), EC 1.1.1.1
   D-Glyceraldehyde + proton + Nicotinamide adenine dinucleotide - reduced <=> Glycerol + Nicotinamide adenine dinucleotide  (cytoplasm)
   Genes: AYS14_RS05715 or AYS14_RS07140
   MetaNetX MNXR68334

8. Hydroxyacylglutathione Hydrolase, EC 3.1.2.6
   Water + (R)-S-lactoylglutathionate(1-) => Reduced glutathione + proton + D-lactate  (cytoplasm)
   Genes: AYS14_RS04250
   Rhea 25248; KEGG R01736; MetaNetX MNXR100353

9. Pyruvate-flavodoxin oxidoreductase (EC 1.2.7.-), EC 1.2.7.1
   Acetyl-CoA + Carbon dioxide + Reduced ferredoxin <=> Coenzyme A + Oxidized ferredoxin + proton + Pyruvate  (cytoplasm)
   Genes: AYS14_RS05745 or AYS14_RS05760 or AYS14_RS05755 or AYS14_RS05750
   MetaNetX MNXR84837

10. 2-aceto-2-hydroxybutanoate synthase, EC 2.2.1.6
   2-Oxobutanoate + proton + Pyruvate => (S)-2-Aceto-2-hydroxybutanoate + Carbon dioxide  (cytoplasm)
   Genes: WP_001232602.1
   MetaNetX MNXR76182

Genes: AYS14_RS02975, AYS14_RS04940, WP_001232602.1, AYS14_RS04700, WP_000404839.1, AYS14_RS04620, AYS14_RS07095, WP_000861394.1, WP_000285083.1, AYS14_RS05715, AYS14_RS07140, AYS14_RS04250, AYS14_RS05745, AYS14_RS05760, AYS14_RS05755, AYS14_RS05750, AYS14_RS04705, WP_001191502.1